HS (PaulineGHG/aucomana): protein S-nitrosylation and denitrosylation
Organism: an organism or community that the file does not name
3 reactions and 1 gene.

1. RXN-17887
   glutathione + a [protein] 3-nitrosothio-L-alanine ⇌ a [protein]-L-cysteine + S-nitrosoglutathione  (cytosol)

2. S-(hydroxymethyl)glutathione dehydrogenase/class III alcohol dehydrogenase (RXN-17884)
   S-nitrosoglutathione + NADH + H+ → S-(hydroxysulfenamide)glutathione + NAD+  (cytosol)
   Genes: CP000802_1_0421

3. RXN-17886
   S-(hydroxysulfenamide)glutathione + glutathione → glutathione disulfide + hydroxylamine  (cytosol)